AGORA2 Lactobacillus iners UPII 143 D, a genome-scale metabolic model of Lactobacillus iners UPII 143 D: subsystems with one or two reactions
Reactions are grouped by the subsystem they have in other AGORA2 strains.

Zeatin biosynthesis
- ATP + Dimethylallyl diphosphate + H+ <=> Isopentenyladenosine-5-triphosphate + Diphosphate in the cytoplasm. 2-Isopentenyl-diphosphate:ATP delta2-isopentenyltransferase, encoded by WP_006737325.1 or HMPREF0522_RS02730.
- ADP + Dimethylallyl diphosphate + H+ <=> Isopnetenyladenosine-5-diphosphate + Diphosphate in the cytoplasm. 2-Isopentenyl-diphosphate:ADP delta2-isopentenyltransferase, encoded by HMPREF0522_RS02730 or WP_006737325.1.

Transport
- 4-Aminobenzoate [extracellular] + H+ [extracellular] <=> 4-Aminobenzoate [cytoplasm] + H+ [cytoplasm]. 4-aminobenzoic acid transport via proton symport reversible, no gene assigned.

Aminobenzoate degradation
- 4-nitrophenyl phosphate(2-) + H2O => H+ + phosphate + 4-Hydroxynitrobenzene, p-Nitrophenol in the cytoplasm. 4-Nitrophenyl phosphate phosphohydrolase (EC 3.1.3.1, 3.1.3.2, 3.1.3.41), encoded by WP_006737287.1.

Tryptophan metabolism
- 2 Acetyl-CoA <=> Acetoacetyl-CoA + CoA in the cytoplasm. Acetyl Coenzyme A C-Acetyltransferase (EC 2.3.1.9), encoded by WP_006729604.1 or HMPREF0522_RS00740 or HMPREF0522_RS00740.

Glutathione metabolism
- L-cysteinylglycine + H2O => L-cysteine + Glycine in the cytoplasm. Alanyl Aminopeptidase (Cys-Gly) (EC 3.4.11.1, 3.4.11.2, 3.4.11.23, 3.4.13.-, 3.4.13.18), encoded by HMPREF0522_RS04670 or HMPREF0522_RS02685 or WP_006729309.1.
- L-cysteinylglycine + L-glutamate => Reduced glutathione + H2O in the cytoplasm. Gamma-glutamyltransferase (EC 2.3.2.2), no gene assigned.

N-glycan degradation
- CMP-N-acetyl-beta-neuraminate(2-) + alpha-N-acetylneuraminosyl-(2->3)-beta-D-galactosyl-(1->4)-beta-D-glucosylceramide(1-) <=> CMP + GD3 + H+ in the cytoplasm. CMP-N-acetylneuraminate:alpha-N-acetylneuraminyl-2,3-beta-D-galactoside alpha-2,8-N-acetylneuraminyltransferase, encoded by HMPREF0522_RS02650.
- alpha-N-Acetylneuraminyl-2,3-beta-D-galactosyl-R + CMP-N-acetyl-beta-neuraminate(2-) <=> alpha-N-Acetylneuraminyl-2,8-alpha-N-acetylneuraminyl-2,3-beta-D- galactosyl-R + CMP + H+ in the cytoplasm. CMP-N-acetylneuraminate:alpha-N-acetylneuraminyl-2,3-beta-D-galactoside alpha-2,8-N-acetylneuraminyltransferase, encoded by HMPREF0522_RS02650.

Biotin metabolism
- Biotin amide + H2O <=> Biotin + Ammonium in the cytoplasm. Biotin-amide amidohydrolase, encoded by HMPREF0522_RS00760.
- Biocytin + H2O => Biotin + L-lysine in the cytoplasm. Biotinidase (Biotin) (EC 3.5.1.12), encoded by HMPREF0522_RS00760.

Atrazine degradation
- Biuret + H2O <=> Allophanate + Ammonium in the cytoplasm. biuret amidohydrolase, encoded by def [WP_006734105.1] or HMPREF0522_RS01115.
- Biuret + H2O + H+ <=> CO2 + Ammonium + Urea in the cytoplasm. Biuret amidohydrolase, encoded by def [WP_006734105.1] or HMPREF0522_RS01115.

Beta-alanine metabolism
- beta-Alanopine + H2O + NAD+ <=> beta-alanine + H+ + NADH + Pyruvate in the cytoplasm. N-(D-1-carboxyethyl)-beta-alanine:NAD+ oxidoreductase(beta-alanine-forming), encoded by HMPREF0522_RS01155.
- H2O + N-Acetyl-beta-alanine <=> Acetate + beta-alanine in the cytoplasm. N-Acetyl-beta-alanine amidohydrolase, encoded by WP_006737123.1 or HMPREF0522_RS04905 or HMPREF0522_RS01630 or WP_006734480.1.

Glycine, serine, alanine, and threonine metabolism
- Choline + NAD+ => betaine aldehyde + H+ + NADH in the cytoplasm. choline dehydrogenase (EC 1.1.1.-, 1.1.1.1), encoded by HMPREF0522_RS03200.

Heme synthesis
- Fe2+ + Protoporphyrin => 2 H+ + Protoheme in the cytoplasm. Ferrochelatase, Cytosol, encoded by HMPREF0522_RS05325.

Drug metabolism
- 5-Fluorocytosine + H2O + H+ => 5-Fluorouracil + Ammonium in the cytoplasm. Cytosine Deaminase (5-Fluorocytosine), encoded by 928327.3.604.peg.

Urea cycle
- L-Glutamate 5-semialdehyde => 1-Pyrroline-5-carboxylate + H2O + H+ in the cytoplasm. L-Glutamate 5-Semialdehyde Dehydratase (Spontaneous), no gene assigned.

tRNA Charging
- ATP + L-glutamate + tRNA (Glu) => AMP + L-Glutamyl-tRNA(Glu) + Diphosphate in the cytoplasm. Glutamyl-tRNA synthetase (EC 6.1.1.17), encoded by HMPREF0522_RS05990.

Glyoxylate and dicarboxylate metabolism
- ATP + D-glycerate => D-Glycerate 2-phosphate + ADP + H+ in the cytoplasm. Glycerate Kinase (EC 2.7.1.165, 2.7.1.31), encoded by HMPREF0522_RS05730.
- 3-hydroxypyruvate <=> 2-Hydroxy-3-oxopropanoate in the cytoplasm. hydroxypyruvate isomerase (EC 5.3.1.22), encoded by lacB [WP_006728936.1] or lacA [WP_006728937.1].

Tetrahydrobiopterin metabolism
- GTP + H2O => 7,8-dihydroneopterin 3-triphosphate(4-) + Formate + H+ in the cytoplasm. GTP Cyclohydrolase I (EC 3.5.4.16), encoded by 928327.3.538_1.peg.

Sphingolipid metabolism
- H2O + sphingomyelin betaine => choline phosphate(1-) + N-acylsphingosine + H+ in the cytoplasm. Sphingomyelin Phosphodiesterase (EC 3.1.4.12), encoded by WP_006732426.1.

Inositol phosphate metabolism
- ATP + myo-inositol 1,3,4,6-tetrakisphosphate(8-) => ADP + H+ + myo-inositol 1,3,4,5,6-pentakisphosphate(10-) in the cytoplasm. ATP:1D-Myo-Inositol-1, 3, 4, 6-Tetrakisphosphate 5-Phosphotransferase (EC 2.7.1.140), encoded by HMPREF0522_RS00240.

Biosynthesis of siderophore group nonribosomal peptides
- H2O + Isochorismate => 2,3-Dihydro-2,3-dihydroxybenzoate + Pyruvate in the cytoplasm. isochorismatase (EC 3.3.2.1), encoded by G6Z82_RS00510 [WP_006730249.1].

Lipopolysaccharide biosynthesis
- CTP + 3-Deoxy-D-manno-2-octulosonate => CMP-3-deoxy-D-manno-octulosonate + Diphosphate in the cytoplasm. 3-deoxy-manno-octulosonate cytidylyltransferase (EC 2.7.7.38), encoded by HMPREF0522_RS02535 or WP_006729134.1.

Ascorbate and aldarate metabolism
- L-gulono-1,4-lactone + H2O <=> L-gulonate + H+ in the cytoplasm. L-Gulono-1,4-lactone lactonohydrolase, encoded by WP_006737546.1.

Histone phosphorylation
- Protein serine <=> [Protein]-D-serine in the cytoplasm. [Protein]-L-serine epimerase, encoded by HMPREF0522_RS03285 or WP_006737364.1.
- ATP + Protein histidine => ADP + H+ + Protein N-pros-phosphohistidine in the cytoplasm. ATP:protein-L-histidine N(pi)-phosphotransferase, encoded by WP_035516684.1 or HMPREF0522_RS02980 or WP_035512651.1 or HMPREF0522_RS03195.

C5-branched dibasic acid metabolism
- 2-Oxobutanoate + CO2 <=> H+ + Methyloxaloacetate in the cytoplasm. methyloxaloacetate carboxy-lyase (2-oxobutanoate-forming), encoded by WP_006737448.1 or HMPREF0522_RS04125.

Primary amine metabolism
- H2O + N-Methyl-2-oxoglutaramate <=> 2-Oxoglutarate + methylammonium in the cytoplasm. N-Methyl-2-oxoglutaramate methylamidohydrolase, encoded by WP_006729978.1.

Histidine metabolism
- H2O + N-Formyl-L-aspartate <=> L-aspartate + Formate in the cytoplasm. N-Formyl-L-aspartate amidohydrolase, encoded by HMPREF0522_RS00270.

Unassigned
- H+ + Oxaloacetate => CO2 + Pyruvate in the cytoplasm. Oxaloacetate Decarboxylase (EC 1.1.1.38, 1.1.1.40, 4.1.1.-, 4.1.1.3), encoded by WP_006737448.1 or HMPREF0522_RS04125.
- ATP + D-glycerate => 3-Phospho-D-glycerate + ADP + H+ in the cytoplasm. ATP:(R)-Glycerate 3-Phosphotransferase Ec:2.7.1.31, encoded by HMPREF0522_RS00455 or HMPREF0522_RS05730.

Cyanoamino acid metabolism
- (Z)-Phenylacetaldehyde oxime <=> Benzyl cyanide + H2O in the cytoplasm. (Z)-phenylacetaldehyde-oxime hydro-lyase, encoded by HMPREF0522_RS05800 or alr [WP_006730559.1].

Oxidative phosphorylation
- H2O + Diphosphate => H+ + 2 phosphate in the cytoplasm. Inorganic Diphosphatase (EC 3.6.1.1), encoded by WP_006737429.1 or HMPREF0522_RS04005.

Selenoamino acid metabolism
- H2O + Se-Adenosylselenohomocysteine => Adenosine + Selenohomocysteine in the cytoplasm. Se-Adenosylselenohomocysteine Hydrolase (EC 3.3.1.1), encoded by G6Z82_RS00510 [WP_006730249.1].

ROS detoxification
- Hydrogen peroxide + Reduced thioredoxin => 2 H2O + Oxidized thioredoxin in the cytoplasm. hydrogen peroxide reductase (thioredoxin) (EC 1.11.1.7), encoded by HMPREF0522_RS03295.

Others
- H2O + Trimetaphosphate <=> H+ + triphosphate(5-) in the cytoplasm. Trimetaphosphate hydrolase, encoded by WP_006735605.1.
- ATP + Dephospho-CoA + H+ <=> Adenine + 2-(5-triphosphoribosyl)-3-dephospho-CoA in the cytoplasm. triphosphoribosyl-dephospho-CoA synthase, encoded by HMPREF0522_RS02390 or HMPREF0522_RS03425 or WP_006736585.1.

CoA catabolism
- N-[(R)-pantothenoyl]-L-cysteinate + ATP <=> N-((R)-4-Phosphopantothenoyl)-L-cysteine + ADP + H+ in the cytoplasm. ATP:Pantothenate 4-Phosphotransferase (EC 2.7.1.33), encoded by HMPREF0522_RS00125.

Bile acid synthesis
- NAD+ + 5beta-cholestane-3alpha,7alpha,26-triol <=> H+ + NADH + 3alpha,7alpha-dihydroxy-5beta-cholestan-26-al in the cytoplasm. Alcohol Dehydrogenase Bile Acid Biosynthesis, encoded by HMPREF0522_RS03200.